AGORA2 Finegoldia magna ATCC 53516, a genome-scale metabolic model of Finegoldia magna ATCC 53516: subsystems with one or two reactions

Lysine metabolism
1. L,L-diaminopimelate aminotransferase (26DAPLLAT), EC 2.6.1.83
   LL-2,6-Diaminoheptanedioate + 2-Oxoglutarate ⇌ L-glutamate + H2O + H+ + 2,3,4,5-Tetrahydrodipicolinate  (cytosol)
   Genes: 525282.5.990.peg
2. lysine decarboxylase (LYSDC), EC 4.1.1.18
   H+ + L-lysine → 1,5-Diaminopentane + CO2  (cytosol)
   Genes: HMPREF0391_RS02240

Tyrosine metabolism
1. 2-iminoacetate synthase (2IMZS)
   S-Adenosyl-L-methionine + NADPH + L-tyrosine ⇌ 5-Deoxyadenosine + H+ + Iminoglycine + L-methionine + NADP+ + p-Cresol  (cytosol)
   Genes: 525282.5.98.peg
2. Tyrosine Transaminase (TYRTA), EC 2.6.1.1, 2.6.1.5, 2.6.1.57, 2.6.1.9
   2-Oxoglutarate + L-tyrosine ⇌ 3-(4-hydroxyphenyl)pyruvate + L-glutamate  (cytosol)
   Genes: 525282.5.236_21.peg or 525282.5.820_21.peg

Tryptophan metabolism
1. Acetyl Coenzyme A C-Acetyltransferase (ACACT1r), EC 2.3.1.9
   2 Acetyl-CoA ⇌ Acetoacetyl-CoA + CoA  (cytosol)

Biotin metabolism
1. biotin-carboxyl-carrier-protein:carbon-dioxide ligase (ADP-forming) (BTNCL), EC 6.3.4.14
   Holocarboxylase (biotin covalent bound to Lys residue of apoC) + ATP + Bicarbonate ⇌ ADP + Carboxybiotin-carboxyl-carrier protein + H+ + phosphate  (cytosol)
   Genes: unknown gene and HMPREF0391_RS05240 and unknown genes

Heme synthesis
1. Coproporphyrinogen Oxidase (O2 Required) (CPPPGO), EC 1.3.3.3
   Coproporphyrinogen III + 2 H+ + O2 → 2 CO2 + 2 H2O + Protoporphyrinogen IX  (cytosol)
   Genes: HMPREF0391_RS07645

Fructose and mannose metabolism
1. D-Fructose 1-Phosphate D-Glyceraldehyde-3-Phosphate-Lyase (FBA2), EC 4.1.2.13
   D-Fructose 1-phosphate ⇌ Dihydroxyacetone phosphate + D-Glyceraldehyde  (cytosol)
   Genes: HMPREF0391_RS02270
2. sorbitol-6-phosphate dehydrogenase (SBTPD), EC 1.1.1.140
   NAD+ + D-Sorbitol 6-phosphate ⇌ D-Fructose 6-phosphate + H+ + NADH  (cytosol)
   Genes: HMPREF0391_RS02760

Urea cycle
1. L-Glutamate 5-Semialdehyde Dehydratase (Spontaneous) (G5SADs)
   L-Glutamate 5-semialdehyde → 1-Pyrroline-5-carboxylate + H2O + H+  (cytosol)
2. ornithine carbamoyltransferase (OCBT), EC 2.1.3.3
   Carbamoyl phosphate + Ornithine ⇌ L-citrulline + H+ + phosphate  (cytosol)
   Genes: 525282.5.504_21.peg

Galactose metabolism
1. UTP-Glucose-1-Phosphate Uridylyltransferase (GALU), EC 2.7.7.9
   D-Glucose 1-phosphate + H+ + UTP ⇌ Diphosphate + UDPglucose  (cytosol)
   Genes: HMPREF0391_RS04765
2. b-galactosidase (LACZ), EC 3.2.1.23
   H2O + Lactose → D-Galactose + D-glucose  (cytosol)
   Genes: HMPREF0391_RS02555

tRNA Charging
1. Glutamyl-tRNA synthetase (GLUTRS), EC 6.1.1.17
   ATP + L-glutamate + tRNA (Glu) → AMP + L-Glutamyl-tRNA(Glu) + Diphosphate  (cytosol)
   Genes: HMPREF0391_RS03350

Tetrahydrobiopterin metabolism
1. GTP Cyclohydrolase I (GTPCI), EC 3.5.4.16
   GTP + H2O → 7,8-dihydroneopterin 3-triphosphate(4-) + Formate + H+  (cytosol)
   Genes: 525282.5.1188_1.peg

Histidine metabolism
1. histidinol-phosphatase (HISTP), EC 3.1.3.15
   H2O + L-Histidinol phosphate → L-Histidinol + phosphate  (cytosol)
   Genes: 525282.5.456_11.peg
2. Imidazole Acetaldeyde Dehydrogenase (IMACTD), EC 1.2.1.3
   H2O + imidazole-4-acetaldehyde + NAD+ → 2 H+ + imidazol-4-ylacetate + NADH  (cytosol)
   Genes: HMPREF0391_RS00015

Biosynthesis of siderophore group nonribosomal peptides
1. isochorismatase (ICHORT), EC 3.3.2.1
   H2O + Isochorismate → 2,3-Dihydro-2,3-dihydroxybenzoate + Pyruvate  (cytosol)
   Genes: HMPREF0391_RS00175 or HMPREF0391_RS04975

Inositol phosphate metabolism
1. inositol 2 dehydrogenase (INS2D), EC 1.1.1.18
   myo-inositol + NAD+ → 2-Inosose + H+ + NADH  (cytosol)
   Genes: HMPREF0391_RS06590

Squalene and cholesterol synthesis
1. Isopentenyl-Diphosphate D-Isomerase (IPDDI), EC 5.3.3.2
   Isopentenyl diphosphate ⇌ Dimethylallyl diphosphate  (cytosol)
   Genes: HMPREF0391_RS01445

Oxidative phosphorylation
1. Inorganic Diphosphatase (PPA), EC 3.6.1.1
   H2O + Diphosphate → H+ + 2 phosphate  (cytosol)
   Genes: HMPREF0391_RS05775

Pentose and glucuronate interconversions
1. L-ribulose-5-phosphate 3-epimerase (RB5PE), EC 5.1.3.22, 5.-.-.-
   L-Ribulose 5-phosphate ⇌ L-Xylulose 5-phosphate  (cytosol)
   Genes: 525282.5.901_38.peg

Lipoate metabolism
1. RE1944 (RE1944C), EC 2.3.1.65
   ATP + Lipoate ⇌ lipoyl-AMP(1-) + Diphosphate  (cytosol)
   Genes: HMPREF0391_RS02310

Selenoamino acid metabolism
1. Selenophosphate Synthase (SELNPS), EC 2.7.9.3
   ATP + H2O + Selenide → AMP + phosphate + Selenophosphate  (cytosol)
   Genes: HMPREF0391_RS07290 or HMPREF0391_RS08740

Lipopolysaccharide biosynthesis
1. dTDP-4-dehydrorhamnose reductase, reversible (TDPDRRr), EC 1.1.1.133
   dTDP-4-dehydro-6-deoxy-L-mannose(2-) + H+ + NADPH ⇌ dTDP-L-rhamnose + NADP+  (cytosol)
   Genes: HMPREF0391_RS04240

ROS detoxification
1. hydrogen peroxide reductase (thioredoxin) (THIORDXi), EC 1.11.1.7
   Hydrogen peroxide + Reduced thioredoxin → 2 H2O + Oxidized thioredoxin  (cytosol)
   Genes: HMPREF0391_RS01400 or HMPREF0391_RS03265

Others
1. Peptide-methionine thioredoxin-disulfide S-oxidoreductase (TRDOXOX)
   H2O + Peptide-L-methionine + Oxidized thioredoxin ⇌ Peptide-L-methionine (R)-S-oxide + Reduced thioredoxin  (cytosol)
   Genes: HMPREF0391_RS04940

Sulfur metabolism
1. Thioredoxin reductase (EC 1.8.1.9) (TRDRr)
   H+ + NADPH + Oxidized thioredoxin ⇌ NADP+ + Reduced thioredoxin  (cytosol)
   Genes: HMPREF0391_RS03235

Unassigned
1. ATP:(R)-Glycerate 3-Phosphotransferase Ec:2.7.1.31 (r0339)
   ATP + D-glycerate → 3-Phospho-D-glycerate + ADP + H+  (cytosol)
   Genes: HMPREF0391_RS04290